One subsystem of EMBL GEMs Acidobacterium ailaaui PMMR2, a genome-scale metabolic model of Acidobacterium ailaaui PMMR2: 85 reactions and 48 genes.
The model file names no subsystems; reactions are grouped by the subsystem or pathway that their identifiers have in BiGG, VMH, KEGG or MetaCyc, so a group may be only a fragment of its pathway.

1. Adenosine deaminase, EC 3.5.4.4
   Adenosine + H+ + H2O → Inosine + Ammonium  (cytosol)
   Genes: WP_049961333.1

2. Inosine hydrolase, EC 3.2.2.8
   H2O + Inosine → Hypoxanthine + D-Ribose  (cytosol)
   Genes: WP_081823838.1

3. Hypoxanthine dehydrogenase, EC 1.17.1.4
   H2O + Hypoxanthine + NAD+ → H+ + NADH + Xanthine  (cytosol)
   Genes: WP_026442481.1 or WP_026442516.1 or WP_044934162.1

4. Purine-nucleoside phosphorylase (Xanthosine), EC 2.4.2.1
   Phosphate + Xanthosine ⇌ Alpha-D-Ribose 1-phosphate + Xanthine  (cytosol)
   Genes: WP_026441360.1

5. Purine-nucleoside phosphorylase (Adenosine), EC 2.4.2.1
   Adenosine + Phosphate ⇌ Adenine + Alpha-D-Ribose 1-phosphate  (cytosol)
   Genes: WP_026441360.1 or WP_026441645.1

6. Adenine phosphoribosyltransferase, EC 2.4.2.8
   Adenine + 5-Phospho-alpha-D-ribose 1-diphosphate → AMP + Diphosphate  (cytosol)
   Genes: WP_026442985.1

7. Purine-nucleoside phosphorylase (Deoxyadenosine), EC 2.4.2.1
   Deoxyadenosine + Phosphate ⇌ 2-Deoxy-D-ribose 1-phosphate + Adenine  (cytosol)
   Genes: WP_026441360.1

8. Deoxyuridine phosphorylase, EC 2.4.2.4
   Deoxyuridine + Phosphate ⇌ 2-Deoxy-D-ribose 1-phosphate + Uracil  (cytosol)
   Genes: WP_026441360.1

9. Purine-nucleoside phosphorylase (Deoxyguanosine), EC 2.4.2.4
   Deoxyguanosine + Phosphate ⇌ 2-Deoxy-D-ribose 1-phosphate + Guanine  (cytosol)
   Genes: WP_026441360.1

10. Purine-nucleoside phosphorylase (Deoxyinosine), EC 2.4.2.4
   Deoxyinosine + Phosphate ⇌ 2-Deoxy-D-ribose 1-phosphate + Hypoxanthine  (cytosol)
   Genes: WP_026441360.1

11. Thymidine phosphorylase, EC 2.4.2.4
   Phosphate + Thymidine ⇌ 2-Deoxy-D-ribose 1-phosphate + Thymine  (cytosol)
   Genes: WP_026443278.1

12. Hypoxanthine phosphoribosyltransferase (Hypoxanthine), EC 2.4.2.8
   Hypoxanthine + 5-Phospho-alpha-D-ribose 1-diphosphate → IMP + Diphosphate  (cytosol)
   Genes: WP_026443079.1

13. Purine-nucleoside phosphorylase (Inosine), EC 2.4.2.15
   Inosine + Phosphate ⇌ Hypoxanthine + Alpha-D-Ribose 1-phosphate  (cytosol)
   Genes: WP_026441360.1

14. Purine-nucleoside phosphorylase (Guanosine), EC 2.4.2.15
   Guanosine + Phosphate ⇌ Guanine + Alpha-D-Ribose 1-phosphate  (cytosol)
   Genes: WP_026441360.1

15. Guanine deaminase, EC 3.5.4.3
   Guanine + H+ + H2O → Ammonium + Xanthine  (cytosol)
   Genes: WP_026443833.1

16. Xanthine dehydrogenase, EC 1.17.1.4
   H2O + NAD+ + Xanthine → H+ + NADH + Urate  (cytosol)
   Genes: WP_026442481.1 or WP_026442516.1 or WP_044934162.1

17. Xanthine phosphoribosyltransferase, EC 2.4.2.8
   5-Phospho-alpha-D-ribose 1-diphosphate + Xanthine → Diphosphate + Xanthosine 5'-phosphate  (cytosol)

18. Guanine phosphoribosyltransferase, EC 2.4.2.8
   Guanine + 5-Phospho-alpha-D-ribose 1-diphosphate → GMP + Diphosphate  (cytosol)
   Genes: WP_026442985.1 or WP_026443079.1

19. Guanylate kinase (GMP:ATP), EC 2.7.4.8
   ATP + GMP ⇌ ADP + GDP  (cytosol)
   Genes: WP_026443619.1

20. Uracil phosphoribosyltransferase, EC 2.4.2.9
   5-Phospho-alpha-D-ribose 1-diphosphate + Uracil → Diphosphate + UMP  (cytosol)
   Genes: WP_026442809.1

21. 5'-nucleotidase (UMP), EC 3.1.3.5
   H2O + UMP → Phosphate + Uridine  (cytosol)
   Genes: WP_026442684.1

22. Uridine kinase  ATPUridine, EC 2.7.1.48
   ATP + Uridine → ADP + H+ + UMP  (cytosol)
   Genes: WP_044933695.1

23. UMP kinase, EC 2.7.4.4
   ATP + UMP ⇌ ADP + UDP  (cytosol)
   Genes: WP_026441975.1 or WP_026442814.1

24. Uridine kinase (GTP:Uridine), EC 2.7.1.48
   GTP + Uridine → GDP + H+ + UMP  (cytosol)
   Genes: WP_044933695.1

25. Adenylate kinase, EC 2.7.4.3
   AMP + ATP ⇌ 2 ADP  (cytosol)
   Genes: WP_026442743.1

26. Adentylate kinase (GTP), EC 2.7.4.4
   AMP + GTP ⇌ ADP + GDP  (cytosol)
   Genes: WP_026442743.1

27. Adenosine kinase, EC 2.7.1.74
   Adenosine + ATP → ADP + AMP + H+  (cytosol)
   Genes: WP_026442646.1 or WP_026442743.1

28. ADPribose diphosphatase, EC 3.6.1.13
   ADPribose + H2O → AMP + 2 H+ + Alpha-D-Ribose 5-phosphate  (cytosol)
   Genes: WP_026443420.1 or WP_044934845.1

29. Ap4A synthetase, EC 2.7.7
   2 ATP + H+ → P1,P4-Bis(5'-adenosyl) tetraphosphate + Diphosphate  (cytosol)
   Genes: WP_081823697.1

30. Ap4A hydrolase, EC 3.6.1.41
   P1,P4-Bis(5'-adenosyl) tetraphosphate + H2O → 2 ADP + 2 H+  (cytosol)

31. ATP amine hydrolysis (spontaneous), EC 3.5.4.18
   ATP + H+ + H2O → ITP + Ammonium  (cytosol)
   Genes: none (spontaneous)

32. Adentylate kinase (ITP)
   AMP + ITP ⇌ ADP + IDP  (cytosol)
   Genes: WP_026442743.1

33. Nucleoside triphosphate pyrophosphorylase (itp), EC 3.6.1.8
   H2O + ITP → H+ + IMP + Diphosphate  (cytosol)
   Genes: WP_044936110.1

34. Cytosine deaminase, EC 3.5.4.1
   Cytosine + H+ + H2O → Ammonium + Uracil  (cytosol)
   Genes: WP_026441723.1

35. Cytidine deaminase, EC 3.5.4.5
   Cytidine + H+ + H2O → Ammonium + Uridine  (cytosol)
   Genes: WP_026443279.1

36. ATP:cytidine 5'-phosphotransferase, EC 2.7.1.48
   ATP + Cytidine → ADP + CMP + H+  (cytosol)
   Genes: WP_044933695.1

37. Cytidine kinase (GTP), EC 2.7.1.48
   Cytidine + GTP → CMP + GDP + H+  (cytosol)
   Genes: WP_044933695.1

38. Cytidylate kinase (CMP), EC 2.7.4.25
   ATP + CMP ⇌ ADP + CDP  (cytosol)
   Genes: WP_026441975.1

39. Nucleoside-diphosphate kinase (ATP:CDP), EC 2.7.4.6
   ATP + CDP ⇌ ADP + CTP  (cytosol)
   Genes: WP_026442699.1 or WP_026442743.1

40. Nucleoside triphosphate pyrophosphorylase (ctp), EC 3.6.1.8
   CTP + H2O → CMP + H+ + Diphosphate  (cytosol)
   Genes: WP_026443420.1 or WP_026443439.1

41. Pyruvate kinase(4), EC 2.7.1.40
   CDP + H+ + Phosphoenolpyruvate → CTP + Pyruvate  (cytosol)
   Genes: WP_026442010.1

42. Ribonucleoside-diphosphate reductase (CDP), EC 1.17.4.1
   CDP + Reduced thioredoxin → DCDP + H2O + Oxidized thioredoxin  (cytosol)
   Genes: WP_026441673.1 or WP_026441837.1 or (WP_044934891.1 and WP_081823842.1)

43. Cytidylate kinase (dCMP), EC 2.7.4.25
   ATP + DCMP ⇌ ADP + DCDP  (cytosol)
   Genes: WP_026441975.1

44. Nucleoside-diphosphate kinase (ATP:dCDP), EC 2.7.4.6
   ATP + DCDP ⇌ ADP + DCTP  (cytosol)
   Genes: WP_026442699.1 or WP_026442743.1

45. DCTP deaminase, EC 3.5.4.13
   DCTP + H+ + H2O → DUTP + Ammonium  (cytosol)
   Genes: WP_026441932.1

46. DUTP diphosphatase, EC 3.6.1.23
   DUTP + H2O → DUMP + H+ + Diphosphate  (cytosol)
   Genes: WP_026443143.1 or WP_026443439.1

47. 5'-nucleotidase (dUMP), EC 3.1.3.89
   DUMP + H2O → Deoxyuridine + Phosphate  (cytosol)
   Genes: WP_026442684.1

48. Deoxyuridine kinase (ATP:Deoxyuridine), EC 2.7.1.21
   ATP + Deoxyuridine → ADP + DUMP + H+  (cytosol)
   Genes: WP_026443512.1

49. Thymidylate synthase, EC 2.1.1.45
   DUMP + 5,10-Methylenetetrahydrofolate → 7,8-Dihydrofolate + DTMP  (cytosol)
   Genes: WP_026442345.1

50. DTMP kinase, EC 2.7.4.9
   ATP + DTMP ⇌ ADP + DTDP  (cytosol)
   Genes: WP_026443546.1

51. Nucleoside-diphosphate kinase (ATP:dTDP), EC 2.7.4.6
   ATP + DTDP ⇌ ADP + DTTP  (cytosol)
   Genes: WP_026442699.1 or WP_026442743.1

52. Nucleoside triphosphate pyrophosphorylase (dttp), EC 3.6.1.19
   DTTP + H2O → DTMP + H+ + Diphosphate  (cytosol)
   Genes: WP_026443439.1

53. 5'-nucleotidase (dTMP), EC 3.1.3.89
   DTMP + H2O → Phosphate + Thymidine  (cytosol)
   Genes: WP_026442684.1

54. Thymidine kinase (ATP:thymidine), EC 2.7.1.21
   ATP + Thymidine → ADP + DTMP + H+  (cytosol)
   Genes: WP_026443512.1

55. Uridylate kinase (dUMP), EC 2.7.4.9
   ATP + DUMP ⇌ ADP + DUDP  (cytosol)
   Genes: WP_026441975.1 or WP_026442814.1

56. Nucleoside-diphosphate kinase (ATP:dUDP), EC 2.7.4.6
   ATP + DUDP ⇌ ADP + DUTP  (cytosol)
   Genes: WP_026442699.1 or WP_026442743.1

57. Nucleoside triphosphate pyrophosphorylase (dctp), EC 3.6.1.65
   DCTP + H2O → DCMP + H+ + Diphosphate  (cytosol)
   Genes: WP_026443420.1 or WP_026443439.1

58. Deoxyadenosine deaminase, EC 3.5.4.4
   Deoxyadenosine + H+ + H2O → Deoxyinosine + Ammonium  (cytosol)
   Genes: WP_049961333.1

59. Deoxycytidine deaminase, EC 3.5.4.5
   Deoxycytidine + H+ + H2O → Deoxyuridine + Ammonium  (cytosol)
   Genes: WP_026443279.1

60. Diguanylate cyclase
   2 GTP → 2 Diphosphate + Cyclic diguanosine monophosphate  (cytosol)
   Genes: WP_026442713.1 or WP_026442751.1 or WP_026442790.1 or WP_044934384.1 or WP_049961313.1 or WP_049961344.1 or WP_049961438.1

61. GTP amine hydrolysis (spontaneous)
   GTP + H+ + H2O → Ammonium + XTP  (cytosol)
   Genes: none (spontaneous)

62. Nucleoside triphosphate pyrophosphorylase (xtp), EC 3.6.1.66
   H2O + XTP → H+ + Diphosphate + Xanthosine 5'-phosphate  (cytosol)
   Genes: WP_044936110.1

63. Linear diguanylate phosphodiesterase
   H2O + 5-Phosphoguanylyl(3->5)guanosine → 2 GMP + H+  (cytosol)

64. Nucleoside-diphosphate kinase (ATP:GDP), EC 2.7.4.6
   ATP + GDP ⇌ ADP + GTP  (cytosol)
   Genes: WP_026442699.1 or WP_026442743.1

65. Nucleoside-diphosphate kinase (ATP:UDP), EC 2.7.4.6
   ATP + UDP ⇌ ADP + UTP  (cytosol)
   Genes: WP_026442699.1 or WP_026442743.1

66. Nucleoside triphosphate pyrophosphorylase (utp), EC 3.6.1.8
   H2O + UTP → H+ + Diphosphate + UMP  (cytosol)
   Genes: WP_026443439.1

67. Nicotinate-nucleotide adenylyltransferase, EC 2.7.7.18
   ATP + H+ + Nicotinate D-ribonucleotide ⇌ Deamino-NAD+ + Diphosphate  (cytosol)
   Genes: WP_026442110.1 or WP_026443591.1

68. Nucleoside triphosphate pyrophosphorylase (gtp), EC 3.6.1.8
   GTP + H2O → GMP + H+ + Diphosphate  (cytosol)
   Genes: WP_026443439.1

69. Nucleoside triphosphate pyrophosphorylase (atp), EC 3.6.1.8
   ATP + H2O → AMP + H+ + Diphosphate  (cytosol)
   Genes: WP_026443439.1

70. Pyruvate kinase(2), EC 2.7.1.40
   H+ + Phosphoenolpyruvate + UDP → Pyruvate + UTP  (cytosol)
   Genes: WP_026442010.1

71. Pyruvate kinase(3), EC 2.7.1.40
   GDP + H+ + Phosphoenolpyruvate → GTP + Pyruvate  (cytosol)
   Genes: WP_026442010.1

72. Ribonucleoside-diphosphate reductase (ADP), EC 1.17.4.1
   ADP + Reduced thioredoxin → DADP + H2O + Oxidized thioredoxin  (cytosol)
   Genes: WP_026441673.1 or WP_026441837.1 or (WP_044934891.1 and WP_081823842.1)

73. Deoxyadenylate kinase, EC 2.7.4.3
   ATP + DAMP ⇌ ADP + DADP  (cytosol)
   Genes: WP_026441685.1 or WP_026442743.1

74. Nucleoside-diphosphate kinase (ATP:dADP), EC 2.7.4.6
   ATP + DADP ⇌ ADP + DATP  (cytosol)
   Genes: WP_026442699.1 or WP_026442743.1

75. DATP amine hydrolysis (spontaneous)
   DATP + H+ + H2O → DITP + Ammonium  (cytosol)
   Genes: none (spontaneous)

76. Nucleoside triphosphate pyrophosphorylase (ditp), EC 3.6.1.66
   DITP + H2O → DIMP + H+ + Diphosphate  (cytosol)
   Genes: WP_044936110.1

77. 5'-nucleotidase (dIMP)
   DIMP + H2O → Deoxyinosine + Phosphate  (cytosol)

78. Nucleoside triphosphate pyrophosphorylase (datp), EC 3.6.1.19
   DATP + H2O → DAMP + H+ + Diphosphate  (cytosol)
   Genes: WP_026443439.1

79. Ribonucleoside-diphosphate reductase (GDP), EC 1.17.4.1
   GDP + Reduced thioredoxin → DGDP + H2O + Oxidized thioredoxin  (cytosol)
   Genes: WP_026441673.1 or WP_026441837.1 or (WP_044934891.1 and WP_081823842.1)

80. Deoxyguanylate kinase (dGMP:ATP), EC 2.7.4.8
   ATP + DGMP ⇌ ADP + DGDP  (cytosol)
   Genes: WP_026443619.1

81. Nucleoside-diphosphate kinase (ATP:dGDP), EC 2.7.4.6
   ATP + DGDP ⇌ ADP + DGTP  (cytosol)
   Genes: WP_026442699.1 or WP_026442743.1

82. Nucleoside triphosphate pyrophosphorylase (dgtp), EC 3.6.1.19
   DGTP + H2O → DGMP + H+ + Diphosphate  (cytosol)
   Genes: WP_026443439.1

83. Nucleoside triphosphate tripolyhydrolase, EC 3.1.5.1
   DGTP + H2O → Deoxyguanosine + Inorganic triphosphate  (cytosol)
   Genes: WP_044934745.1

84. Ribonucleoside-diphosphate reductase (UDP), EC 1.17.4.1
   Reduced thioredoxin + UDP → DUDP + H2O + Oxidized thioredoxin  (cytosol)
   Genes: WP_026441673.1 or WP_026441837.1 or (WP_044934891.1 and WP_081823842.1)

85. Xanthosine hydrolase, EC 3.2.2.1
   H2O + Xanthosine → D-Ribose + Xanthine  (cytosol)
   Genes: WP_081823838.1

Genes: WP_049961333.1, WP_026442743.1, WP_026442646.1, WP_026443420.1, WP_044934845.1, WP_026442985.1, WP_081823697.1, WP_026441723.1, WP_026443279.1, WP_044933695.1, WP_026441975.1, WP_026441685.1, WP_026441932.1, WP_026443619.1, WP_026442713.1, WP_026442751.1, WP_026442790.1, WP_044934384.1, WP_049961313.1, WP_049961344.1, WP_049961438.1, WP_026443546.1, WP_026443512.1, WP_026441360.1, WP_026443143.1, WP_026443439.1, WP_026443833.1, WP_026443079.1, WP_026442481.1, WP_026442516.1, WP_044934162.1, WP_081823838.1, WP_026442699.1, WP_026442110.1, WP_026443591.1, WP_026442684.1, WP_044936110.1, WP_044934745.1, WP_026441645.1, WP_026442010.1, WP_026441673.1, WP_026441837.1, WP_044934891.1, WP_081823842.1, WP_026443278.1, WP_026442345.1, WP_026442814.1, WP_026442809.1

Subsystem: Nucleotide Salvage Pathway